Nicotinate and nicotinamide metabolism in Salmonella enterica subsp. enterica serovar Typhimurium str. LT2
Subsystem of Salmonella_typhimurium_LT2_SEED_model (yw595/SEED), a genome-scale metabolic model of Salmonella enterica subsp. enterica serovar Typhimurium str. LT2. It holds 16 reactions and 18 genes.
The model file names no subsystems; reactions are grouped by the subsystem or pathway that their identifiers have in BiGG, VMH, KEGG or MetaCyc, so a group may be only a fragment of its pathway.

1. NADPH:NAD+ oxidoreductase (B-specific), EC 1.6.1.2
   NAD + NADPH -> NADH + NADP  (cytosol)
   Genes: (peg.1430 and peg.1431) or (peg.3978)

2. L-aspartate oxidase, EC 1.4.3.16
   O2 + L-Aspartate -> H2O2 + H+ + Iminoaspartate  (cytosol)
   Genes: peg.2555

3. quinolinate synthase, EC 2.5.1.72
   Glycerone-phosphate + Iminoaspartate -> 2 H2O + Phosphate + H+ + Quinolinate  (cytosol)
   Genes: peg.724

4. Nicotinate-nucleotide:pyrophosphate phosphoribosyltransferase, EC 2.4.2.19
   2 H+ + PRPP + Quinolinate -> CO2 + PPi + Nicotinate ribonucleotide  (cytosol)
   Genes: peg.143

5. ATP:nicotinamide-nucleotide adenylyltransferase, EC 2.7.7.18
   ATP + Nicotinate ribonucleotide <-> PPi + Deamido-NAD  (cytosol)
   Genes: peg.625

6. Deamino-NAD+:ammonia ligase (AMP-forming), EC 6.3.1.5, 6.3.5.1
   ATP + NH3 + Deamido-NAD -> NAD + PPi + AMP  (cytosol)
   Genes: peg.1268

7. Nicotinate D-ribonucleotide:pyrophosphate phosphoribosyltransferase, EC 2.4.2.11
   PPi + Nicotinate ribonucleotide <-> H+ + PRPP + Niacin  (cytosol)
   Genes: peg.969

8. Nicotinate D-ribonucleoside:orthophosphate ribosyltransferase, EC 2.4.2.1
   Phosphate + Nicotinate D-ribonucleoside <-> Niacin + Ribose 1-phosphate  (cytosol)
   Genes: peg.4395

9. N-Ribosylnicotinamide:orthophosphate ribosyltransferase, EC 2.4.2.1
   Phosphate + N-Ribosylnicotinamide <-> Nicotinamide + Ribose 1-phosphate  (cytosol)
   Genes: peg.4395

10. Nicotinamide amidohydrolase, EC 3.5.1.19, 3.5.1.4
   H2O + Nicotinamide -> NH3 + Niacin  (cytosol)
   Genes: peg.1251

11. NAD+ glycohydrolase, EC 3.2.2.5
   H2O + NAD <-> H+ + Nicotinamide + ADPribose  (cytosol)
   Genes: AUTOCOMPLETION

12. Nicotinate D-ribonucleotide phosphohydrolase, EC 3.1.3.5
   H2O + Nicotinate ribonucleotide -> Phosphate + H+ + Nicotinate D-ribonucleoside  (cytosol)
   Genes: (peg.479) or (peg.3958) or (peg.34)

13. ATP:NAD+ 2'-phosphotransferase, EC 2.7.1.23
   ATP + NAD <-> NADP + ADP  (cytosol)
   Genes: peg.2591

14. ATP:nicotinamide-nucleotide adenylyltransferase, EC 2.7.7.18
   ATP + Nicotinamide ribonucleotide <-> NAD + PPi  (cytosol)
   Genes: peg.4405

15. ATP:N-ribosylnicotinamide 5'-phosphotransferase, EC 2.7.1.22
   ATP + N-Ribosylnicotinamide <-> ADP + Nicotinamide ribonucleotide  (cytosol)
   Genes: peg.4405

16. Nicotinamide ribonucleotide phosphohydrolase, EC 3.1.3.5
   H2O + Nicotinamide ribonucleotide -> Phosphate + H+ + N-Ribosylnicotinamide  (cytosol)
   Genes: (peg.4087) or (peg.479) or (peg.3958) or (peg.34)